AGORA2 Bacillus cereus MSX A12: Nucleotide interconversion
Organism: Bacillus cereus MSX A12
77 reactions and 73 genes.

- 2,3-cyclic UMP(1-) + Water -> 3-UMP(2-) + proton in the cytosol. 2,3-Cyclic UMP 3-nucleotidohydrolase (EC 3.1.4.16), encoded by II7_RS03165 or WP_001075242.1.
- 2,3-Cyclic CMP + Water -> 3-cmp + proton in the cytosol. 2,3-Cyclic CMP 3-nucleotidohydrolase (EC 3.1.4.16), encoded by II7_RS03165 or WP_001075242.1.
- 2,3-Cyclic AMP + Water -> 3-AMP(2-) + proton in the cytosol. 2,3-Cyclic AMP 3-nucleotidohydrolase (EC 3.1.4.16), encoded by WP_001075242.1 or II7_RS03165.
- 2,3-Cyclic GMP + Water -> 3-GMP + proton in the cytosol. 2,3-Cyclic GMP 3-nucleotidohydrolase (EC 3.1.4.16), encoded by II7_RS03165 or WP_001075242.1.
- AMP + ATP <-> 2 ADP in the cytosol. Adenylate Kinase (EC 2.7.4.3), encoded by 1053221.3.5789_17.peg.
- AMP + triphosphate(5-) <-> ADP + Diphosphate in the cytosol. adenylate kinase (Inorganic triphosphate) (EC 2.7.4.3), encoded by WP_001048996.1 or II7_RS29020.
- AMP + GTP <-> ADP + GDP in the cytosol. Adentylate Kinase (GTP) (EC 2.7.4.10, 2.7.4.4), encoded by 1053221.3.5789_17.peg.
- ATP -> 3,5-cyclic AMP(1-) + Diphosphate in the cytosol. Adenylate Cyclase (EC 4.6.1.1), encoded by II7_RS15030 or II7_RS15030.
- ADPribose + Water -> AMP + 2 proton + alpha-D-Ribose 5-phosphate in the cytosol. ADPribose Diphosphatase (EC 3.6.1.13), encoded by II7_RS00830 or WP_000216925.1.
- Water + adenosine 3,5-bismonophosphate(4-) -> AMP + hydrogenphosphate in the cytosol. 3, 5-Bisphosphate Nucleotidase (EC 3.1.3.7, 3.1.3.97), no gene assigned.
- ATP + Cytidine -> ADP + CMP + proton in the cytosol. ATPcytidine 5-Phosphotransferase (EC 2.7.1.213, 2.7.1.48), encoded by II7_RS19430 or (II7_RS06345 or WP_000523944.1 or WP_000107743.1 or WP_002027942.1 or II7_RS06585 or WP_000537087.1).
- Cytidine + GTP -> CMP + GDP + proton in the cytosol. cytidine kinase (GTP) (EC 2.7.1.213, 2.7.1.48), encoded by II7_RS19430 or (WP_000523944.1 or II7_RS06345 or WP_000537087.1 or II7_RS06585 or WP_002027942.1 or WP_000107743.1).
- ATP + CMP <-> ADP + CDP in the cytosol. Cytidylate Kinase (CMP) (EC 2.7.4.14, 2.7.4.25), encoded by II7_RS13550 or WP_000361264.1.
- AMP + CTP <-> ADP + CDP in the cytosol. adenylate kinase (CTP), encoded by 1053221.3.5789_17.peg.
- ATP + CDP <-> ADP + CTP in the cytosol. Nucleoside-Diphosphate Kinase (ATP:CDP) (EC 2.7.4.6), encoded by II7_RS13460 or WP_000415887.1.
- CTP + Reduced thioredoxin -> dCTP + Water + Oxidized thioredoxin in the cytosol. ribonucleoside-triphosphate reductase (CTP) (EC 1.17.4.2), encoded by II7_RS03755 or WP_000939613.1.
- AMP + dCTP <-> ADP + dCDP in the cytosol. adenylate kinase (dCTP), encoded by 1053221.3.5789_17.peg.
- ATP + dCMP <-> ADP + dCDP in the cytosol. Cytidylate Kinase (dCMP) (EC 2.7.4.13, 2.7.4.14, 2.7.4.25), encoded by WP_000361264.1 or II7_RS13550.
- ATP + dCDP <-> ADP + dCTP in the cytosol. Nucleoside-Diphosphate Kinase (ATP:dCDP) (EC 2.7.4.6), encoded by II7_RS13460 or WP_000415887.1.
- CDP + Reduced thioredoxin -> dCDP + Water + Oxidized thioredoxin in the cytosol. Ribonucleoside-Diphosphate Reductase (CDP) (EC 1.17.4.1), encoded by unknown gene and II7_RS14295 and unknown gene.
- ATP + Deoxyuridine -> ADP + dUMP + proton in the cytosol. Deoxyuridine Kinase (ATP:Deoxyuridine) (EC 2.7.1.145, 2.7.1.21), encoded by (II7_RS25890 or WP_000280862.1) or WP_000380508.1.
- dUMP + 5,10-Methylenetetrahydrofolate -> 7,8-Dihydrofolate + dTMP in the cytosol. Thymidylate Synthase (EC 2.1.1.45), encoded by 1053221.3.2087_20.peg.
- ATP + dTMP -> ADP + dTDP in the cytosol. DTMP Kinase (EC 2.7.4.12, 2.7.4.13, 2.7.4.9), encoded by WP_000677229.1 or II7_RS26305.
- AMP + dTTP <-> ADP + dTDP in the cytosol. adenylate kinase (dTTP), encoded by 1053221.3.5789_17.peg.
- ATP + dTDP <-> ADP + dTTP in the cytosol. Nucleoside-Diphosphate Kinase (ATP:dTDP) (EC 2.7.4.6), encoded by II7_RS13460 or WP_000415887.1.
- ATP + dUMP <-> ADP + dUDP in the cytosol. ATP:dUMP Phosphotransferase (EC 3.2.1.18), encoded by WP_001257738.1 or II7_RS02315.
- AMP + dUTP <-> ADP + dUDP in the cytosol. adenylate kinase (dUTP), encoded by 1053221.3.5789_17.peg.
- ATP + dUDP <-> ADP + dUTP in the cytosol. Nucleoside-Diphosphate Kinase (ATP:dUDP) (EC 2.7.4.6), encoded by II7_RS13460 or WP_000415887.1.
- Deoxyuridine + hydrogenphosphate <-> 2-Deoxy-D-ribose 1-phosphate + uracil in the cytosol. Deoxyuridine Phosphorylase (EC 2.4.2.1, 2.4.2.2, 2.4.2.3, 2.4.2.4), encoded by (II7_RS00870 or II7_RS13720 or II7_RS16710 or II7_RS25620) or (WP_001243081.1 or II7_RS11900 or WP_002081390.1 or II7_RS00875) or (WP_000110707.1 or WP_001078446.1).
- Water + Inosine -> Hypoxanthine + D-ribose in the cytosol. Inosine hydrolase (EC 3.2.2.8), encoded by (II7_RS04050 or WP_012580672.1 or WP_001125031.1 or WP_000029504.1 or II7_RS07085 or II7_RS22560 or II7_RS09575 or II7_RS27735) or WP_001114483.1.
- Water + Hypoxanthine + O2 -> Hydrogen peroxide + Xanthine in the cytosol. Hypoxanthine:Oxygen Oxidoreductase (EC 1.17.3.2), encoded by WP_000939613.1.
- hydrogenphosphate + xanthosine <-> alpha-D-Ribose 1-phosphate + Xanthine in the cytosol. Purine-Nucleoside Phosphorylase (Xanthosine) (EC 2.4.2.-, 2.4.2.1), encoded by (II7_RS13720 or II7_RS16710 or II7_RS25620 or II7_RS00870) or (WP_000110707.1 or WP_001078446.1).
- Adenosine + hydrogenphosphate <-> Adenine + alpha-D-Ribose 1-phosphate in the cytosol. Purine-Nucleoside Phosphorylase (Adenosine) (EC 2.4.2.1), encoded by (II7_RS16710 or II7_RS13720 or II7_RS25620 or II7_RS00870) or (WP_000110707.1 or WP_001078446.1).
- Adenine + Water + proton -> Hypoxanthine + Ammonium in the cytosol. adenine deaminase (EC 3.5.4.2), encoded by II7_RS06500 or WP_000531393.1.
- ATP + GDP <-> ADP + GTP in the cytosol. Nucleoside-Diphosphate Kinase (ATP:GDP) (EC 2.7.4.6), encoded by II7_RS13460 or WP_000415887.1.
- ATP + dIDP <-> ADP + dITP(4-) in the cytosol. Nucleoside-Diphosphate Kinase (ATP:DIDP) (EC 2.7.4.6), encoded by WP_000415887.1.
- ATP + UDP <-> ADP + UTP in the cytosol. Nucleoside-Diphosphate Kinase (ATP:UDP) (EC 2.7.4.6), encoded by 1053221.3.2723_16.peg.
- ATP + Ammonium + UTP -> ADP + CTP + 2 proton + hydrogenphosphate in the cytosol. CTP Synthase (NH3) (EC 6.3.4.2), encoded by (WP_000846583.1 or II7_RS25850) or (WP_000412312.1 or II7_RS20655).
- Cytidine + UTP -> CMP + proton + UDP in the cytosol. UTPcytidine 5-phosphotransferase (EC 2.7.1.48), encoded by II7_RS19430 or (WP_002027942.1 or II7_RS06585 or WP_000537087.1 or WP_000107743.1 or II7_RS06345 or WP_000523944.1).
- Reduced thioredoxin + UTP -> dUTP + Water + Oxidized thioredoxin in the cytosol. ribonucleoside-triphosphate reductase (UTP) (EC 1.17.4.2), encoded by II7_RS03755 or WP_000939613.1.
- AMP + UTP <-> ADP + UDP in the cytosol. Uridine triphosphate:AMP phosphotransferase (EC 2.7.4.10), encoded by 1053221.3.5789_17.peg.
- ATP + Nucleoside phosphate <-> ADP + Nucleoside diphosphate in the cytosol. ATP:nucleoside-phosphate phosphotransferase, encoded by WP_001257738.1 or II7_RS02315.
- Water + Nucleoside triphosphate <-> proton + Nucleoside diphosphate + hydrogenphosphate in the cytosol. NTP phosphohydrolase, encoded by WP_000815941.1.
- AMP + Water -> Adenosine + hydrogenphosphate in the cytosol. 5-Nucleotidase (AMP) (EC 3.1.3.5), encoded by II7_RS00800 or II7_RS05950.
- Adenosine + ATP -> ADP + AMP + proton in the cytosol. Adenosine Kinase (EC 2.7.1.20, 2.7.1.74), encoded by II7_RS20390 or WP_000219296.1.
- ADP + Reduced thioredoxin -> dADP + Water + Oxidized thioredoxin in the cytosol. Ribonucleoside-Diphosphate Reductase (ADP) (EC 1.17.4.1), encoded by II7_RS14295 and unknown genes.
- AMP + dATP <-> ADP + dADP in the cytosol. adenylate kinase (dATP), encoded by 1053221.3.5789_17.peg.
- dATP + GMP <-> dADP + GDP in the cytosol. guanylate kinase (GMPdATP) (EC 2.7.4.8), encoded by II7_RS02315 or WP_001257738.1.
- ATP + dADP <-> ADP + dATP in the cytosol. Nucleoside-Diphosphate Kinase (ATP:dADP) (EC 2.7.4.6), encoded by II7_RS13460 or WP_000415887.1.
- ATP + dAMP(2-) <-> ADP + dADP in the cytosol. ATP:AMP Phosphotransferase Ec:2.7.4.11, encoded by WP_001048996.1 or II7_RS29020.
- GDP + Reduced thioredoxin -> dGDP + Water + Oxidized thioredoxin in the cytosol. Ribonucleoside-Diphosphate Reductase (GDP) (EC 1.17.4.1), encoded by unknown gene and II7_RS14295 and unknown gene.
- AMP + dGTP <-> ADP + dGDP in the cytosol. adenylate kinase (dGTP), encoded by 1053221.3.5789_17.peg.
- ATP + dGMP <-> ADP + dGDP in the cytosol. Deoxyguanylate Kinase (dGMP:ATP) (EC 2.7.4.12, 2.7.4.13, 2.7.4.8), encoded by (II7_RS02315 or WP_001257738.1) or (II7_RS02315 or WP_001257738.1).
- ATP + dGDP <-> ADP + dGTP in the cytosol. Nucleoside-Diphosphate Kinase (ATP:dGDP) (EC 2.7.4.6), encoded by II7_RS13460 or WP_000415887.1.
- Reduced thioredoxin + UDP -> dUDP + Water + Oxidized thioredoxin in the cytosol. Ribonucleoside-Diphosphate Reductase (UDP) (EC 1.17.4.1), encoded by II7_RS14295 and unknown genes.
- ATP + Reduced thioredoxin -> dATP + Water + Oxidized thioredoxin in the cytosol. ribonucleoside-triphosphate reductase (ATP) (EC 1.17.4.2), encoded by II7_RS03755 or WP_000939613.1.
- GTP + Reduced thioredoxin -> dGTP + Water + Oxidized thioredoxin in the cytosol. ribonucleoside-triphosphate reductase (GTP) (EC 1.17.4.2), encoded by II7_RS03755 or WP_000939613.1.
- ATP + proton + sulfate -> 5-adenylyl sulfate(2-) + Diphosphate in the cytosol. Sulfate Adenylyltransferase (EC 2.7.7.4), encoded by 1053221.3.3498_11.peg or 1053221.3.3500_4.peg.
- 5-adenylyl sulfate(2-) + ATP -> ADP + proton + Phosphoadenosine phosphosulfate in the cytosol. Adenylyl-Sulfate Kinase (EC 2.7.1.25), encoded by 1053221.3.2815.peg.
- ATP + Thymidine -> ADP + dTMP + proton in the cytosol. Thymidine Kinase (ATP:Thymidine) (EC 2.7.1.145, 2.7.1.21), encoded by (II7_RS25890 or WP_000280862.1) or WP_000380508.1.
- ATP + UMP <-> ADP + UDP in the cytosol. UMP Kinase (EC 2.7.4.14, 2.7.4.22, 2.7.4.4), encoded by (II7_RS29020 or WP_001048996.1) or (II7_RS02315 or WP_001257738.1).
- L-aspartate + GTP + IMP -> N6-(1,2-Dicarboxyethyl)-AMP + GDP + 2 proton + hydrogenphosphate in the cytosol. Adenylosuccinate Synthase (EC 6.3.4.4), encoded by 1053221.3.4645.peg.
- Cytidine + ITP(3-) -> CMP + proton + IDP(3-) in the cytosol. ITPcytidine 5-phosphotransferase (EC 2.7.4.14), encoded by II7_RS13550 or WP_000361264.1.
- ATP + IDP(3-) <-> ADP + ITP(3-) in the cytosol. Nucleoside-Diphosphate Kinase (ATP:IDP) (EC 2.7.4.6), encoded by II7_RS13460 or WP_000415887.1.
- ATP + 2-deoxyadenosine -> ADP + dAMP(2-) + proton in the cytosol. Deoxyadenosine Kinase (EC 2.7.1.145, 2.7.1.74, 2.7.1.76), encoded by (II7_RS29170 or II7_RS29175 or WP_000148224.1) and (II7_RS29170 or II7_RS29175).
- dAMP(2-) + Water -> 2-deoxyadenosine + hydrogenphosphate in the cytosol. 5-Nucleotidase (dAMP) (EC 3.1.3.5, 3.1.3.89), encoded by II7_RS00800 or II7_RS05950.
- ATP + GMP <-> ADP + GDP in the cytosol. Guanylate Kinase (GMP:ATP) (EC 2.7.4.8), encoded by (II7_RS02315 or WP_001257738.1) or (II7_RS02315 or WP_001257738.1).
- GMP + 2 proton + Nicotinamide adenine dinucleotide phosphate - reduced -> IMP + Nicotinamide adenine dinucleotide phosphate + Ammonium in the cytosol. GMP Reductase (EC 1.7.1.7), encoded by 1053221.3.4634.peg.
- Water + IMP + Nicotinamide adenine dinucleotide -> proton + Nicotinamide adenine dinucleotide - reduced + Xanthosine 5-phosphate in the cytosol. IMP Dehydrogenase (EC 1.1.1.205), encoded by 1053221.3.5558_19.peg.
- ATP + L-glutamine + Water + Xanthosine 5-phosphate -> AMP + L-glutamate + GMP + 2 proton + Diphosphate in the cytosol. GMP Synthase (EC 6.3.5.2), encoded by 1053221.3.5824_17.peg.
- GMP + Water -> Guanosine + hydrogenphosphate in the cytosol. 5-Nucleotidase (GMP) (EC 3.1.3.5), encoded by II7_RS00800 or II7_RS05950.
- Guanosine + Water -> Guanine + D-ribose in the cytosol. Guanosine ribohydrolase (EC 3.2.2.1), encoded by WP_012580672.1 or II7_RS04050 or II7_RS09575 or II7_RS27735 or II7_RS22560 or WP_000029504.1 or II7_RS07085 or WP_001125031.1.
- Guanosine + Water + proton <-> Ammonium + xanthosine in the cytosol. Guanosine Aminohydrolase (EC 3.5.4.15), encoded by II7_RS13985 or WP_000803967.1.
- Water + xanthosine -> D-ribose + Xanthine in the cytosol. Xanthosine hydrolase (EC 3.2.2.8), encoded by WP_012580672.1 or II7_RS04050 or II7_RS22560 or II7_RS27735 or II7_RS09575 or WP_001125031.1 or II7_RS07085 or WP_000029504.1.
- Water + Xanthosine 5-phosphate -> hydrogenphosphate + xanthosine in the cytosol. 5-Nucleotidase (XMP) (EC 3.1.3.5), encoded by II7_RS05950 or II7_RS00800.
- dGMP + Water -> Deoxyguanosine + hydrogenphosphate in the cytosol. 5-Nucleotidase (dGMP) (EC 3.1.3.5, 3.1.3.89), encoded by II7_RS05950 or II7_RS00800.
- ATP + Deoxyguanosine -> ADP + dGMP + proton in the cytosol. ATP:Deoxyguanosine 5-Phosphotransferase (EC 2.7.1.113), encoded by ((II7_RS29170 or II7_RS29175) and (WP_000148224.1 or II7_RS29175 or II7_RS29170)) or (WP_000148224.1 or II7_RS29175 or II7_RS29170).